iJL197 (jclachance/iJL208): Intracellular demand
Organism: an organism or community that the file does not name
4 reactions.

reaction | equation | compartment | EC | gene rule | PMID
SK_L_LAC: L-lactate sink | → | several | - | - | -
Boundary reactions, cytosol, leaves the system: L-Alanine.
Boundary reactions, cytosol, both ways: Glycine.
Boundary reactions, extracellular space, leaves the system: Acetate.